# Pertussis - Canis lupus dingo (dingo)
KEGG pathway clud05133
Organism: Canis lupus dingo (dingo) (Eukaryotes > Animals > Mammals > Carnivora)
The steps and any description are KEGG's general ones. This genome's genes are matched to them by orthology.
Class: Human Diseases > Infectious disease: bacterial

Interactions and regulation (reference wiring, genes placed by orthology):
* Key: -> activation, -| inhibition, => induced expression, =| repressed expression, --- binding, -+- dissociation, ..> indirect effect, -/- lost interaction, ... state change.
* ATP is linked to RHOA/112651615 [RHOA] (relation type not given)
* RHOA/112651615 [RHOA] -> CFL2 group (CFL2, CFL1, 112642780 [CFL], 112648284 [CFL], 112660370 [CFL], 112679101 [CFL]) (indirect effect)
* Potassium cation is linked to the complex of NLRP3 + PYCARD (relation type not given)
* the complex of NLRP3 + PYCARD -> IL1B
* 3',5'-Cyclic AMP is linked to MAPK14 group (MAPK14, MAPK13, MAPK11, MAPK12) and MAPK3/MAPK1/112669083 [ERK] (relation type not given)
* MAPK14 group -> FOS/JUN (phosphorylation)
* MAPK3/MAPK1/112669083 [ERK] -> FOS/JUN (phosphorylation)
* SERPING1 -| the complex of C1R + C1S + C1QA/C1QB/C1QC
* the complex of C1R + C1S + C1QA/C1QB/C1QC -> the complex of 112641333 [C4] + C2
* the complex of 112641333 [C4] + C2 -> C3; C5 (indirect effect)
* C4BPA/C4BPB/112678777 [C4BPA] -| 112641333 [C4]
* IRF1 => IL12A/IL12B
* IRF8 => IL12A/IL12B
* TLR4 -> the complex of MYD88 + TIRAP
* TLR4 -> MAPK3/MAPK1/112669083 [ERK]; GNAI3/GNAI1/GNAI2 (phosphorylation, indirect effect)
* GNAI3/GNAI1/GNAI2 -> MAPK14 group; MAPK10/MAPK9/MAPK8; MAPK3/MAPK1/112669083 [ERK] (phosphorylation, indirect effect)
* MAPK10/MAPK9/MAPK8 -> FOS/JUN (phosphorylation)
* MYD88 -> the complex of IRAK1 + IRAK4
* the complex of IRAK1 + IRAK4 -> TRAF6
* TRAF6 -> MAPK14 group; MAPK10/MAPK9/MAPK8 (phosphorylation, indirect effect)
* TRAF6 -> NFKB1/RELA (indirect effect)
* TICAM1 -> IRF3 (indirect effect)
* NOD1 -> IL1A/IL1B (indirect effect)
* IL1A/IL1B -> NOS2 (indirect effect)

Genes:
* C1R (112675377): complement C1r subcomponent isoform X2 [K01330; EC 3.4.21.41]
* C1S (112675376): complement C1s subcomponent [K01331; EC 3.4.21.42]
* C2 (112641335): complement C2 isoform X1 [K01332; EC 3.4.21.43]
* CALM3 (112645263): calmodulin-3 isoform X1 [K02183]
* CALML6 (112646988): calmodulin-like protein 6 isoform X1 [K02183]
* 112655674: calmodulin-1-like [K02183]
* CALM1 (112656898): calmodulin-1 [K02183]
* 112658063: calmodulin-1-like [K02183]
* 112659017: calmodulin-like protein 3 [K02183]
* CALML5 (112659069): calmodulin-like protein 5 [K02183]
* CALM2 (112671784): calmodulin-2 isoform X3 [K02183]
* CALML4 (112675698): calmodulin-like protein 4 isoform X1 [K02183]
* CASP3 (112675231): caspase-3 isoform X1 [K02187; EC 3.4.22.56]
* NFKB1 (112644595): nuclear factor NF-kappa-B p105 subunit isoform X3 [K02580]
* TNF (112641287): tumor necrosis factor [K03156]
* TRAF6 (112663495): TNF receptor-associated factor 6 [K03175; EC 2.3.2.27]
* C1QA (112660138): complement C1q subcomponent subunit A [K03986]
* C1QB (112660280): complement C1q subcomponent subunit B [K03987]
* C1QC (112660137): complement C1q subcomponent subunit C [K03988]
* 112641333: complement C4-A-like isoform X2 [K03989]
* C3 (112666383): complement C3 [K03990]
* C5 (112649922): complement C5 isoform X1 [K03994]
* SERPING1 (112663379): C1 inhibitor [K04001]
* C4BPA (112648312): complement component 4 binding protein alpha [K04002]
* 112678777: complement component 4 binding protein alpha [K04002]
* C4BPB (112648310): complement component 4 binding protein beta [K04003]
* MAPK3 (112640050): mitogen-activated protein kinase 3 isoform X1 [K04371; EC 2.7.11.24]
* 112669083: mitogen-activated protein kinase 3-like [K04371; EC 2.7.11.24]
* MAPK1 (112677029): mitogen-activated protein kinase 1 [K04371; EC 2.7.11.24]
* FOS (112657374): protein c-Fos [K04379]
* IL1A (112664387): interleukin-1 alpha [K04383]
* CD14 (112658985): monocyte differentiation antigen CD14 [K04391]
* CASP7 (112672357): caspase-7 isoform X1 [K04397; EC 3.4.22.60]
* MAPK10 (112645941): mitogen-activated protein kinase 10 isoform X1 [K04440; EC 2.7.11.24]
* MAPK9 (112659577): mitogen-activated protein kinase 9 isoform X1 [K04440; EC 2.7.11.24]
* MAPK8 (112671968): mitogen-activated protein kinase 8 isoform X3 [K04440; EC 2.7.11.24]
* MAPK14 (112641479): mitogen-activated protein kinase 14 isoform X1 [K04441; EC 2.7.11.24]
* MAPK13 (112641481): mitogen-activated protein kinase 13 [K04441; EC 2.7.11.24]
* MAPK11 (112665560): mitogen-activated protein kinase 11 isoform X3 [K04441; EC 2.7.11.24]
* MAPK12 (112665622): mitogen-activated protein kinase 12 isoform X2 [K04441; EC 2.7.11.24]
* JUN (112647115): transcription factor Jun [K04448]
* 112651615: LOW QUALITY PROTEIN: transforming protein RhoA-like [K04513]
* RHOA (112665784): transforming protein RhoA isoform X2 [K04513]
* IL1B (112664386): interleukin-1 beta [K04519]
* GNAI3 (112640707): guanine nucleotide-binding protein G(i) subunit alpha-3 isoform X1 [K04630]
* GNAI1 (112661326): guanine nucleotide-binding protein G(i) subunit alpha-1 [K04630]
* GNAI2 (112665815): guanine nucleotide-binding protein G(i) subunit alpha-2 [K04630]
* MYD88 (112668882): myeloid differentiation primary response protein MyD88 [K04729]
* IRAK1 (112668372): LOW QUALITY PROTEIN: interleukin-1 receptor-associated kinase 1 [K04730; EC 2.7.11.1]
* IRAK4 (112678201): interleukin-1 receptor-associated kinase 4 isoform X1 [K04733; EC 2.7.11.1]
* RELA (112659193): transcription factor p65 isoform X1 [K04735]
* LY96 (112678621): lymphocyte antigen 96 isoform X1 [K05400]
* TIRAP (112671091): toll-interleukin 1 receptor (TIR) domain-containing adaptor protein [K05403]
* IL6 (112670562): interleukin-6 [K05405]
* IL12A (112645861): interleukin-12 subunit alpha isoform X1 [K05406]
* IRF3 (112645138): interferon regulatory factor 3 isoform X1 [K05411]
* IL12B (112651834): interleukin-12 subunit beta [K05425]
* IL23A (112678015): interleukin-23 subunit alpha [K05426]
* IL10 (112648300): interleukin-10 [K05443]
* ITGB1 (112679018): integrin beta-1 isoform X2 [K05719]
* 112642780: cofilin-1-like [K05765]
* 112648284: cofilin-1-like [K05765]
* CFL2 (112657228): cofilin-2 isoform X1 [K05765]
* CFL1 (112659515): cofilin-1 [K05765]
* 112660370: cofilin-1-like [K05765]
* 112679101: cofilin-1-like [K05765]
* TICAM1 (112666319): TIR domain-containing adapter molecule 1 [K05842]
* ITGAM (112640141): integrin alpha-M isoform X1 [K06461]
* ITGB2 (112669226): integrin beta-2 isoform X1 [K06464]
* ITGA5 (112667148): integrin alpha-5 isoform X1 [K06484]
* NOD1 (112670664): nucleotide-binding oligomerization domain-containing protein 1 [K08727]
* IRF1 (112650469): interferon regulatory factor 1 [K09444]
* CXCL8 (112652282): interleukin-8 [K10030]
* 112651729: pulmonary surfactant-associated protein A [K10067]
* IRF8 (112646774): interferon regulatory factor 8 isoform X2 [K10155]
* TLR4 (112650004): toll-like receptor 4 isoform X1 [K10160]
* PYCARD (112640139): apoptosis-associated speck-like protein containing a CARD isoform X1 [K12799]
* NLRP3 (112672706): NACHT, LRR and PYD domains-containing protein 3 isoform X1 [K12800]
* NOS2 (112677685): nitric oxide synthase, inducible isoform X1 [K13241; EC 1.14.13.39]
